Phycisphaera-mikurensis (paromita98/RECONSTRUCTION-OF-GENOME-SCALE-METABOLIC-MODEL): glycolysis IV (plant cytosol)
Organism: Phycisphaera mikurensis
36 reactions and 8 genes.

1. 2-phospho-D-glycerate hydro-lyase (phosphoenolpyruvate-forming), EC 4.2.1.11
   2-Phospho-D-glycerate ⇌ H2O + Phosphoenolpyruvate  (cytosol)
   Genes: NC_017080_1_2727049_2725772
   KEGG R00658; MetaNetX MNXR97932

2. ATP:pyruvate 2-O-phosphotransferase, EC 2.7.1.40
   H+ + ADP + Phosphoenolpyruvate → Pyruvate + ATP  (cytosol)
   Genes: NC_017080_1_3046863_3045391
   KEGG R00200; MetaNetX MNXR103371

3. GTP:pyruvate 2-O-phosphotransferase, EC 2.7.1.40
   H+ + Phosphoenolpyruvate + GDP → Pyruvate + GTP  (cytosol)
   Genes: NC_017080_1_3046863_3045391
   KEGG R00430; MetaNetX MNXR100460

4. CTP:pyruvate 2-O-phosphotransferase, EC 2.7.1.40
   H+ + Phosphoenolpyruvate + CDP → Pyruvate + CTP  (cytosol)
   Genes: NC_017080_1_3046863_3045391
   KEGG R00572; MetaNetX MNXR103373

5. CTP:D-fructose-6-phosphate 1-phosphotransferase, EC 2.7.1.11
   CTP + D-fructose-6-phosphate → H+ + CDP + D-fructose-1,6-bisphosphate  (cytosol)
   KEGG R00767; MetaNetX MNXR106674

6. D-fructose-1,6-bisphosphate D-glyceraldehyde-3-phosphate-lyase (glycerone-phosphate-forming), EC 4.1.2.13, 4.1.2.7
   D-fructose-1,6-bisphosphate ⇌ Glycerone-phosphate + Glyceraldehyde3-phosphate  (cytosol)
   Genes: NC_017080_1_3485669_3484695
   KEGG R01068; MetaNetX MNXR99459

7. D-glyceraldehyde-3-phosphate aldose-ketose-isomerase, EC 5.3.1.1
   Glyceraldehyde3-phosphate ⇌ Glycerone-phosphate  (cytosol)
   Genes: NC_017080_1_574546_573803
   KEGG R01015; MetaNetX MNXR104918

8. Sedoheptulose 1,7-bisphosphate D-glyceraldehyde-3-phosphate-lyase, EC 4.1.2.13, 4.1.2.7
   Sedoheptulose 1,7-bisphosphate ⇌ Glycerone-phosphate + D-Erythrose4-phosphate  (cytosol)
   Genes: NC_017080_1_3485669_3484695
   KEGG R01829; MetaNetX MNXR99461

9. D-Fructose 1-phosphate D-glyceraldehyde-3-phosphate-lyase, EC 4.1.2.13, 4.1.2.7
   D-fructose-1-phosphate ⇌ Glycerone-phosphate + D-Glyceraldehyde  (cytosol)
   Genes: NC_017080_1_3485669_3484695
   KEGG R02568; MetaNetX MNXR99460

10. beta-D-fructose-1,6-bisphosphate D-glyceraldehyde-3-phosphate-lyase (glycerone-phosphate-forming), EC 4.1.2.13, 4.1.2.7
   1,6-di-O-phosphonato-beta-D-fructofuranose ⇌ Glycerone-phosphate + Glyceraldehyde3-phosphate  (cytosol)
   Genes: NC_017080_1_3485669_3484695

11. D-Glyceraldehyde-3-phosphate:NAD+ oxidoreductase(phosphorylating), EC 1.2.1.12
   Phosphate + NAD + Glyceraldehyde3-phosphate ⇌ H+ + NADH + 1,3-Bisphospho-D-glycerate  (cytosol)
   Genes: NC_017080_1_2274979_2276004
   KEGG R01061; MetaNetX MNXR100040

12. ATP:3-phospho-D-glycerate 1-phosphotransferase, EC 2.7.2.3
   ATP + 3-Phosphoglycerate ⇌ ADP + 1,3-Bisphospho-D-glycerate  (cytosol)
   Genes: NC_017080_1_1474705_1475892
   KEGG R01512; MetaNetX MNXR102538

13. CTP:Sedoheptulose 7-phosphate 1-phosphotransferase, EC 2.7.1.11
   CTP + Sedoheptulose7-phosphate → H+ + CDP + Sedoheptulose 1,7-bisphosphate  (cytosol)

14. CTP:D-Tagatose 6-phosphate 1-phosphotransferase, EC 2.7.1.11
   CTP + D-Tagatose 6-phosphate → H+ + CDP + D-Tagatose 1,6-biphosphate  (cytosol)
   KEGG R03237; MetaNetX MNXR108039

15. CTP:D-fructose-6-phosphate 1-phosphotransferase, EC 2.7.1.11
   CTP + 6-O-phosphonato-beta-D-fructofuranose → H+ + CDP + 1,6-di-O-phosphonato-beta-D-fructofuranose  (cytosol)

16. UTP:pyruvate 2-O-phosphotransferase, EC 2.7.1.40
   H+ + UDP + Phosphoenolpyruvate → Pyruvate + UTP  (cytosol)
   Genes: NC_017080_1_3046863_3045391
   KEGG R00659; MetaNetX MNXR103372

17. UTP:D-fructose-6-phosphate 1-phosphotransferase, EC 2.7.1.11
   UTP + D-fructose-6-phosphate → H+ + UDP + D-fructose-1,6-bisphosphate  (cytosol)
   KEGG R00769; MetaNetX MNXR106676

18. UTP:Sedoheptulose 7-phosphate 1-phosphotransferase, EC 2.7.1.11
   UTP + Sedoheptulose7-phosphate → H+ + UDP + Sedoheptulose 1,7-bisphosphate  (cytosol)

19. UTP:D-Tagatose 6-phosphate 1-phosphotransferase, EC 2.7.1.11
   UTP + D-Tagatose 6-phosphate → H+ + UDP + D-Tagatose 1,6-biphosphate  (cytosol)
   KEGG R03238; MetaNetX MNXR108040

20. UTP:D-fructose-6-phosphate 1-phosphotransferase, EC 2.7.1.11
   UTP + 6-O-phosphonato-beta-D-fructofuranose → H+ + UDP + 1,6-di-O-phosphonato-beta-D-fructofuranose  (cytosol)

21. ITP:pyruvate 2-O-phosphotransferase, EC 2.7.1.40
   H+ + Phosphoenolpyruvate + IDP → Pyruvate + ITP  (cytosol)
   Genes: NC_017080_1_3046863_3045391
   KEGG R00724; MetaNetX MNXR103374

22. ITP:D-fructose-6-phosphate 1-phosphotransferase, EC 2.7.1.11
   ITP + D-fructose-6-phosphate → H+ + IDP + D-fructose-1,6-bisphosphate  (cytosol)
   KEGG R00770; MetaNetX MNXR106677

23. ITP:Sedoheptulose 7-phosphate 1-phosphotransferase, EC 2.7.1.11
   ITP + Sedoheptulose7-phosphate → H+ + IDP + Sedoheptulose 1,7-bisphosphate  (cytosol)

24. ITP:D-Tagatose 6-phosphate 1-phosphotransferase, EC 2.7.1.11
   ITP + D-Tagatose 6-phosphate → H+ + IDP + D-Tagatose 1,6-biphosphate  (cytosol)
   KEGG R03239; MetaNetX MNXR108041

25. ITP:D-fructose-6-phosphate 1-phosphotransferase, EC 2.7.1.11
   ITP + 6-O-phosphonato-beta-D-fructofuranose → H+ + IDP + 1,6-di-O-phosphonato-beta-D-fructofuranose  (cytosol)

26. dATP:pyruvate 2-O-phosphotransferase, EC 2.7.1.40
   H+ + Phosphoenolpyruvate + dADP → Pyruvate + dATP  (cytosol)
   Genes: NC_017080_1_3046863_3045391
   KEGG R01138; MetaNetX MNXR97145

27. dGTP:pyruvate 2-O-phosphotransferase, EC 2.7.1.40
   H+ + Phosphoenolpyruvate + dGDP → Pyruvate + dGTP  (cytosol)
   Genes: NC_017080_1_3046863_3045391
   KEGG R01858; MetaNetX MNXR95613

28. NTP:pyruvate O2-phosphotransferase, EC 2.7.1.40
   H+ + Phosphoenolpyruvate + NDP → Pyruvate + NTP  (cytosol)
   Genes: NC_017080_1_3046863_3045391
   KEGG R02320; MetaNetX MNXR107441

29. ATP:D-fructose-6-phosphate 1-phosphotransferase, EC 2.7.1.11
   ATP + D-fructose-6-phosphate → H+ + ADP + D-fructose-1,6-bisphosphate  (cytosol)
   KEGG R00756; MetaNetX MNXR106666

30. diphosphate:D-fructose-6-phosphate 1-phosphotransferase, EC 2.7.1.90
   PPi + D-fructose-6-phosphate → H+ + Phosphate + D-fructose-1,6-bisphosphate  (cytosol)
   Genes: NC_017080_1_3770734_3769574
   KEGG R00764; MetaNetX MNXR106672

31. 2-Phospho-D-glycerate 2,3-phosphomutase, EC 5.4.2.12
   2-Phospho-D-glycerate ⇌ 3-Phosphoglycerate  (cytosol)
   Genes: NC_017080_1_1765410_1767032
   KEGG R01518; MetaNetX MNXR102547

32. ATP:Sedoheptulose 7-phosphate 1-phosphotransferase, EC 2.7.1.11
   ATP + Sedoheptulose7-phosphate → H+ + ADP + Sedoheptulose 1,7-bisphosphate  (cytosol)
   KEGG R01843; MetaNetX MNXR102510

33. ATP:D-tagatose-6-phosphate 1-phosphotransferase, EC 2.7.1.11
   ATP + D-Tagatose 6-phosphate → H+ + ADP + D-Tagatose 1,6-biphosphate  (cytosol)
   KEGG R03236; MetaNetX MNXR102509

34. 3-Phospho-D-erythronate hydro-lyase, EC 4.2.1.11
   3-Phospho-D-erythronate ⇌ H2O + Phosphoenol-4-deoxy-3-tetrulosonate  (cytosol)
   Genes: NC_017080_1_2727049_2725772
   KEGG R04206; MetaNetX MNXR108733

35. diphosphate:beta-D-fructose-6-phosphate 1-phosphotransferase, EC 2.7.1.90
   PPi + 6-O-phosphonato-beta-D-fructofuranose → H+ + Phosphate + 1,6-di-O-phosphonato-beta-D-fructofuranose  (cytosol)
   Genes: NC_017080_1_3770734_3769574

36. ATP:D-fructose-6-phosphate 1-phosphotransferase, EC 2.7.1.11
   ATP + 6-O-phosphonato-beta-D-fructofuranose → H+ + ADP + 1,6-di-O-phosphonato-beta-D-fructofuranose  (cytosol)

Genes: NC_017080_1_3046863_3045391, NC_017080_1_2727049_2725772, NC_017080_1_3770734_3769574, NC_017080_1_574546_573803, NC_017080_1_2274979_2276004, NC_017080_1_3485669_3484695, NC_017080_1_1474705_1475892, NC_017080_1_1765410_1767032